Folate Metabolism in an organism or community that the file does not name
Subsystem of iPP668 (opencobra/m_model_collection), a genome-scale metabolic model of an organism or community that the file does not name. It holds 17 reactions.
The model file names no subsystems; reactions are grouped by the subsystem or pathway that their identifiers have in BiGG, VMH, KEGG or MetaCyc, so a group may be only a fragment of its pathway.

reaction | equation | compartment | EC | gene rule | PMID
Alkaline phosphatase  Dihydroneopterin | 3 h2o + ahdt → 3 pi + 2 h + dhnpt | cytoplasm | 3.1.3.1 | - | -
Dihydrofolate reductase  mitochondrial | dhf + nadph + h → thf + nadp | mitochondria | 1.5.1.3 | - | -
Formate tetrahydrofolate ligase  mitochondrial irreversible | thf + atp + for → 10fthf + adp + pi | mitochondria | 6.3.4.3 | - | -
Methenyltetrahydrifikate cyclohydrolase  mitochondrial | methf + h2o ⇌ 10fthf + h | mitochondria | 1.5.1.15, 3.5.4.9 | - | -
Dihydroneopterin aldolase | dhnpt → 2ahhmp + h + gcald | mitochondria | - | - | -
Dihydropteroate synthase  mitochondrial | 2ahhmp + 4abz → dhpt + h2o | mitochondria | - | - | -
2 amino 4 hydroxy 6 hydroxymethyldihydropteridine diphosphokinase  mitochondrial | atp + 2ahhmp → amp + h + 2ahhmd | mitochondria | - | - | -
Dihydropteroate synthase  mitochondrial | 4abz + 2ahhmd → dhpt + ppi | mitochondria | 2.5.1.15 | - | -
5 formethyltetrahydrofolate cyclo ligase | atp + 5fthf → pi + methf + adp | cytoplasm | 6.3.3.2 | - | -
Methenyltetrahydrofolate cyclohydrolase | h2o + methf ⇌ h + 10fthf | cytoplasm | 1.5.1.15, 3.5.4.9 | - | -
Methylenetetrahydrofolate dehydrogenase (NADP) | mlthf + nadp ⇌ nadph + methf | cytoplasm | 1.5.1.5 | - | -
Formate-tetrahydrofolate ligase | atp + for + thf → pi + adp + 10fthf | cytoplasm | 6.3.4.3 | - | -
Methylenetetrahydrofolate dehydrogenase  NAD | mlthf + nad → methf + nadh | cytoplasm | 1.5.1.15 | - | -
Methylenetetrahydrofolate dehydrogenase  NADP   mitochondrial | nadp + mlthf ⇌ nadph + methf | mitochondria | 1.5.1.5 | - | -
Tetrahydrofolate aminomethyltransferase  mitochondrial | methf + h2o → 5fthf + h | mitochondria | 2.1.2.10 | - | -
5 10 methylenetetrahydrofolatereductase  NADPH | mlthf + nadph + 2 h → 5mthf + nadp | cytoplasm | 1.5.1.20 | - | -
TetrahydrofolateL glutamate gamma ligase  ADP forming | glu-L + atp + thf ⇌ pi + thfglu + h + adp | cytoplasm | 6.3.2.17 | - | -